Glycolysis / Gluconeogenesis in Mycoplasma mycoides subsp. mycoides SC (strain Gladysdale)
Subsystem of Path2Models BMID000000142485, a genome-scale metabolic model of Mycoplasma mycoides subsp. mycoides SC (strain Gladysdale). It holds 33 reactions and 22 genes.
The model assigns no subsystems; reactions are grouped by the KEGG pathway of their KEGG reaction, so a group may be only a fragment of its pathway. Arrows are two-way because the pipeline did not curate directions.

reaction | equation | compartment | EC | gene rule | PMID
MNXR2184_i: D-fructose-1,6-bisphosphate D-glyceraldehyde-3-phosphate-lyase (glycerone-phosphate-forming) | D-fructofuranose 1,6-bisphosphate(4-) <-> D-glyceraldehyde 3-phosphate + glycerone phosphate | intracellular | 4.1.2.13 | MMS_A0160 | -
MNXR2549_i: D-glyceraldehyde-3-phosphate:NAD+ oxidoreductase (phosphorylating) | H(+) + NADH(2-) + 3-phosphonato-D-glyceroyl phosphate(4-) <-> D-glyceraldehyde 3-phosphate + NAD(+) + phosphate | intracellular | 1.2.1.12, 1.2.1.13, 1.2.1.59 | MMS_A0743 | -
MNXR5115_i: D-glyceraldehyde-3-phosphate aldose-ketose-isomerase | glycerone phosphate <-> D-glyceraldehyde 3-phosphate | intracellular | 5.3.1.1 | MMS_A0905 | -
MNXR2550_i: D-glyceraldehyde-3-phosphate:NADP+ oxidoreductase (phosphorylating) | H(+) + 3-phosphonato-D-glyceroyl phosphate(4-) + NADPH <-> NADP(+) + D-glyceraldehyde 3-phosphate + phosphate | intracellular | 1.2.1.13, 1.2.1.59 | MMS_A0743 | -
MNXR3215_i: (S)-Lactate:NAD+ oxidoreductase | H(+) + NADH(2-) + pyruvate <-> (S)-lactate + NAD(+) | intracellular | 1.1.1.27 | MMS_A0584 | -
MNXR60456_i: enzyme N6-(dihydrolipoyl)lysine:NAD+ oxidoreductase | H(+) + NADH(2-) + Enzyme N6-(lipoyl)lysine <-> dihydrolipoylprotein + NAD(+) | intracellular | 1.8.1.4 | MMS_A0301 or MMS_A0596 or MMS_A0298 or MMS_A0299 or MMS_A0300 | -
MNXR15075_i: acetyl-CoA:enzyme N6-(dihydrolipoyl)lysine S-acetyltransferase | dihydrolipoylprotein + acetyl-CoA(4-) <-> CoA + [Dihydrolipoyllysine-residue acetyltransferase] S-acetyldihydrolipoyllysine | intracellular | 2.3.1.12 | MMS_A0300 or MMS_A0298 or MMS_A0299 or MMS_A0301 or MMS_A0596 | -
MNXR59470_i: R03270 | H(+) + [Dihydrolipoyllysine-residue acetyltransferase] S-acetyldihydrolipoyllysine + Thiamine diphosphate <-> 2-Hydroxyethyl-ThPP + Enzyme N6-(lipoyl)lysine | intracellular | 1.2.4.1 | MMS_A0298 or MMS_A0299 or MMS_A0300 or MMS_A0301 or MMS_A0596 | -
MNXR59103_i: pyruvate:thiamin diphosphate acetaldehydetransferase (decarboxylating) | H(+) + H(+) + pyruvate + Thiamine diphosphate <-> CO(2) + 2-Hydroxyethyl-ThPP | intracellular | 1.2.4.1, 2.2.1.6, 4.1.1.1 | MMS_A0298 or MMS_A0299 or MMS_A0300 or MMS_A0301 or MMS_A0596 | -
MNXR56605_i: pyruvate:ferredoxin 2-oxidoreductase (CoA-acetylating) | H(+) + CO(2) + reduced ferredoxin + acetyl-CoA(4-) <-> CoA + oxidized ferredoxin + pyruvate | intracellular | 1.2.7.-, 1.2.7.1 | MMS_A0298 or MMS_A0299 or MMS_A0300 or MMS_A0301 or MMS_A0596 | -
MNXR4545_i: ATP:pyruvate 2-O-phosphotransferase | pyruvate + ATP <-> H(+) + ADP + phosphoenolpyruvate | intracellular | 2.7.1.40 | MMS_A0294 | -
MNXR1898_i: 2-phospho-D-glycerate hydro-lyase (phosphoenolpyruvate-forming) | H2O + phosphoenolpyruvate <-> 2-phospho-D-glycerate | intracellular | 4.2.1.11 | MMS_A0286 | -
MNXR4195_i: 2-Phospho-D-glycerate 2,3-phosphomutase | 3-phospho-D-glycerate <-> 2-phospho-D-glycerate | intracellular | 5.4.2.1, 5.4.2.4 | MMS_A0907 | -
MNXR39694_i: ATP:D-fructose-6-phosphate 1-phosphotransferase | H(+) + D-fructofuranose 1,6-bisphosphate(4-) + ADP <-> ATP + beta-D-fructofuranose 6-phosphate(2-) | intracellular | 2.7.1.11 | MMS_A0293 | -
MNXR35757_i: alpha-D-Glucose 6-phosphate ketol-isomerase | beta-D-fructofuranose 6-phosphate(2-) <-> alpha-D-glucose 6-phosphate(2-) | intracellular | 5.3.1.9 | MMS_A0554 | -
MNXR15133_i: Protein-N(pai)-phosphohistidine:sugar N(pai)-phosphotransferase | 2 H(+) + alpha-D-glucose 6-phosphate(2-) + Protein histidine <-> D-glucopyranose + Protein N(pi)-phospho-L-histidine | intracellular | 2.7.1.69 | MMS_A0184 or MMS_A0307 or MMS_A0946 | -
MNXR15929_i: Protein-N(pai)-phosphohistidine:sugar N(pai)-phosphotransferase | 2 H(+) + arbutin 6-phosphate + Protein histidine <-> hydroquinone O-beta-D-glucopyranoside + Protein N(pi)-phospho-L-histidine | intracellular | 2.7.1.69 | MMS_A0307 or MMS_A0946 | -
MNXR59641_i: Protein-N(pai)-phosphohistidine:sugar N(pai)-phosphotransferase | 2 H(+) + salicin-6-phosphate + Protein histidine <-> salicin + Protein N(pi)-phospho-L-histidine | intracellular | 2.7.1.69 | MMS_A0307 or MMS_A0946 | -
MNXR34277_i: alpha-D-Glucose 1-phosphate 1,6-phosphomutase | alpha-D-glucose 6-phosphate(2-) <-> alpha-D-glucose 1-phosphate(2-) | intracellular | 5.4.2.10, 5.4.2.2, 5.4.2.5, 5.4.2.6, 5.4.2.8 | MMS_A0911 | -
MNXR6501_i: alpha-D-Glucose 6-phosphate ketol-isomerase | alpha-D-glucose 6-phosphate(2-) <-> beta-D-glucose 6-phosphate(2-) | intracellular | 5.1.3.15, 5.3.1.9 | MMS_A0554 | -
MNXR31472_i: D-glucose-6-phosphate aldose-ketose-isomerase | beta-D-fructofuranose 6-phosphate(2-) <-> beta-D-glucose 6-phosphate(2-) | intracellular | 5.3.1.9 | MMS_A0554 | -
MNXR5673_i: ATP:beta-D-glucose 6-phosphotransferase | H(+) + beta-D-glucose 6-phosphate(2-) + ADP <-> beta-D-glucose + ATP | intracellular | 2.7.1.1, 2.7.1.2 | MMS_A0949 or MMS_A0963 | -
MNXR14975_i: Polyphosphate:D-glucose 6-phosphotransferase | beta-D-glucose + an oligophosphate <-> an oligophosphate + beta-D-glucose 6-phosphate(2-) | intracellular | 2.7.1.63 | MMS_A0949 or MMS_A0963 | -
MNXR14977_i: Polyphosphate:D-glucose 6-phosphotransferase | an oligophosphate + alpha-D-glucose <-> an oligophosphate + alpha-D-glucose 6-phosphate(2-) | intracellular | 2.7.1.63 | MMS_A0949 or MMS_A0963 | -
MNXR14890_i: ATP:alpha-D-glucose 6-phosphotransferase | H(+) + alpha-D-glucose 6-phosphate(2-) + ADP <-> ATP + alpha-D-glucose | intracellular | 2.7.1.1, 2.7.1.2 | MMS_A0949 or MMS_A0963 | -
MNXR14892_i: alpha-D-Glucose 6-phosphate phosphohydrolase | H2O + alpha-D-glucose 6-phosphate(2-) <-> phosphate + alpha-D-glucose | intracellular | 3.1.3.9 | MMS_A0949 or MMS_A0963 | -
MNXR18584_i: ADP:D-glucose 6-phosphotransferase | H(+) + AMP + alpha-D-glucose 6-phosphate(2-) <-> ADP + alpha-D-glucose | intracellular | 2.7.1.147 | MMS_A0949 or MMS_A0963 | -
MNXR15930_i: Arbutin 6-phosphate glucohydrolase | H2O + arbutin 6-phosphate <-> hydroquinone + beta-D-glucose 6-phosphate(2-) | intracellular | 3.2.1.86 | MMS_A0922 | -
MNXR54928_i: Salicin 6-phosphate glucohydrolase | H2O + salicin-6-phosphate <-> salicyl alcohol + beta-D-glucose 6-phosphate(2-) | intracellular | 3.2.1.86 | MMS_A0922 | -
MNXR18585_i: ADP:D-glucose 6-phosphotransferase | H(+) + AMP + beta-D-glucose 6-phosphate(2-) <-> beta-D-glucose + ADP | intracellular | 2.7.1.147 | MMS_A0949 or MMS_A0963 | -
MNXR39683_i: D-Fructose-1,6-bisphosphate 1-phosphohydrolase | H2O + D-fructofuranose 1,6-bisphosphate(4-) <-> beta-D-fructofuranose 6-phosphate(2-) + phosphate | intracellular | 3.1.3.11 | MMS_A0293 | -
MNXR39702_i: ADP:D-fructose-6-phosphate 1-phosphotransferase | H(+) + AMP + D-fructofuranose 1,6-bisphosphate(4-) <-> ADP + beta-D-fructofuranose 6-phosphate(2-) | intracellular | 2.7.1.146 | MMS_A0293 | -
MNXR4189_i: ATP:3-phospho-D-glycerate 1-phosphotransferase | 3-phosphonato-D-glyceroyl phosphate(4-) + ADP <-> 3-phospho-D-glycerate + ATP | intracellular | 2.7.2.3 | MMS_A0742 | -

Genes: MMS_A0160, MMS_A0298, MMS_A0299, MMS_A0300, MMS_A0301, MMS_A0596, MMS_A0584, MMS_A0294, MMS_A0286, MMS_A0907, MMS_A0743, MMS_A0905, MMS_A0293, MMS_A0184, MMS_A0307, MMS_A0946, MMS_A0554, MMS_A0911, MMS_A0949, MMS_A0963, MMS_A0742, MMS_A0922